One subsystem of SRR9274935.asm1 (Gibbons-Lab/2021_microbiome_course_data), a genome-scale metabolic model of an organism or community that the file does not name: 4 reactions and 6 genes.
The model file names no subsystems; reactions are grouped by the subsystem or pathway that their identifiers have in BiGG, VMH, KEGG or MetaCyc, so a group may be only a fragment of its pathway.

- Formaldehyde + H2O + NAD+ → Formate + 2 H+ + NADH in the cytosol. Aldehyde dehydrogenase  formaldehyde  NAD (EC 1.2.1.46), encoded by k141_19_55 or k141_53_31 or k141_53_66 or k141_60_4.
- Formyl-CoA(4-) + H2O → CoA + Formate + H+ in the cytosol. Formyl coa hydrolase (EC 3.1.2.10), encoded by k141_19_165.
- Carboxymycobactin T (R=8 carbon, final carbon is carboxyl group) [cytosol] + Iron (Fe3+) [extracellular space] → Iron(III) chelated carboxymycobactin T (R=8 carbon, final carbon is carboxyl group) [cytosol]. CMCBTFL, encoded by k141_47_23.
- Iron(III) chelated carboxymycobactin T (R=8 carbon, final carbon is carboxyl group) → Carboxymycobactin T (R=8 carbon, final carbon is carboxyl group) + Iron (Fe3+) + H+ in the cytosol. CMCBTFU, encoded by k141_47_23.

Genes: k141_19_55, k141_53_31, k141_53_66, k141_60_4, k141_47_23, k141_19_165

Subsystem: Redox Metabolism